Secondary transporters in an organism or community that the file does not name
Subsystem of SRR9220731.asm1 (Gibbons-Lab/2021_microbiome_course_data), a genome-scale metabolic model of an organism or community that the file does not name. It holds 7 reactions and 4 genes.
The model file names no subsystems; reactions are grouped by the subsystem or pathway that their identifiers have in BiGG, VMH, KEGG or MetaCyc, so a group may be only a fragment of its pathway.

1. CELBt2
   Cellobiose [extracellular space] + H+ [extracellular space] => Cellobiose [cytosol] + H+ [cytosol]
   Genes: k141_58_16

2. GALt2_3
   Beta D-Galactose [extracellular space] + H+ [extracellular space] => Beta D-Galactose [cytosol] + H+ [cytosol]
   Genes: k141_58_16

3. GLCAt2
   Alpha D-glucose [extracellular space] + H+ [extracellular space] => Alpha D-glucose [cytosol] + H+ [cytosol]
   Genes: k141_58_16

4. MALt3r
   H+ [extracellular space] + L-Malate [cytosol] => H+ [cytosol] + L-Malate [extracellular space]
   Genes: k141_64_85

5. NAt6
   H+ [extracellular space] + Sodium [extracellular space] => H+ [cytosol] + Sodium [cytosol]
   Genes: k141_11_8

6. D sorbitol transport in via proton symport
   H+ [extracellular space] + D-Sorbitol [extracellular space] => H+ [cytosol] + D-Sorbitol [cytosol]
   Genes: k141_58_16

7. XANt3
   Uracil [extracellular space] + Xanthine [extracellular space] => Uracil [cytosol] + Xanthine [cytosol]
   Genes: k141_23_7